One subsystem of AGORA2 Staphylococcus aureus M0571, a genome-scale metabolic model of Staphylococcus aureus M0571, version 2.01: 6 reactions and 4 genes.

reaction | equation | compartment | EC | gene rule | PMID
(5-Glutamyl)-peptide:amino-acid 5-glutamyltransferase | L-3-Cyanoalanine + L-glutamate + H+ ⇌ gamma-Glutamyl-beta-cyanoalanine + H2O | cytosol | 2.3.2.2 | UIK_RS10310 | -
(5-Glutamyl)-peptide:amino-acid 5-glutamyltransferase | L-3-Cyanoalanine + L-glutamate + 2 H+ → gamma-Glutamyl-3-aminopropiononitrile + CO2 + H2O | cytosol | 2.3.2.2 | UIK_RS10310 | -
Alanyl Aminopeptidase (Cys-Gly) | L-cysteinylglycine + H2O → L-cysteine + Glycine | cytosol | 3.4.11.1, 3.4.11.2, 3.4.11.23, 3.4.13.-, 3.4.13.18 | UIK_RS05395 or UIK_RS13780 or UIK_RS17255 | -
Gamma-Glutamylcysteine Synthetase | ATP + L-cysteine + L-glutamate → ADP + gamma-L-Glutamyl-L-cysteine + H+ + phosphate | cytosol | 6.3.2.2 | - | -
Glutathione Synthetase | ATP + gamma-L-Glutamyl-L-cysteine + Glycine → ADP + Reduced glutathione + H+ + phosphate | cytosol | 6.3.2.3 | - | -
Gamma-glutamyltransferase | L-cysteinylglycine + L-glutamate → Reduced glutathione + H2O | cytosol | 2.3.2.2 | UIK_RS10310 | -

Subsystem: Glutathione metabolism